A KEGG organism pathway
Organism: Roseimaritima multifibrata (Prokaryotes > Bacteria > Planctomycetota > Roseimaritima)
Genes are placed on KEGG's reference pathway by orthology. The organism may not use every step.

Reaction sequence 1
1) Pyruvate => (S)-2-Acetolactate. (S)-2-Acetolactate + CO2 <=> 2 Pyruvate (R00226, EC 2.2.1.6). Catalysed by acetolactate synthase I/II/III large subunit: ilvB (FF011L_21810); acetolactate synthase I/III small subunit: ilvH (FF011L_14570).
2) (S)-2-Acetolactate <=> 3-Hydroxy-3-methyl-2-oxobutanoic acid (R05071, EC 1.1.1.86). Catalysed by ketol-acid reductoisomerase: ilvC (FF011L_14560).
3) 3-Hydroxy-3-methyl-2-oxobutanoic acid => (R)-2,3-Dihydroxy-3-methylbutanoate. (R)-2,3-Dihydroxy-3-methylbutanoate + NADP+ <=> 3-Hydroxy-3-methyl-2-oxobutanoic acid + NADPH + H+ (R04440, EC 1.1.1.86). Catalysed by ketol-acid reductoisomerase: ilvC.
* Alternative to steps 2-3: (S)-2-Acetolactate => (R)-2,3-Dihydroxy-3-methylbutanoate. (R)-2,3-Dihydroxy-3-methylbutanoate + NADP+ <=> (S)-2-Acetolactate + NADPH + H+ (R04439, EC 1.1.1.86). Catalysed by ketol-acid reductoisomerase: ilvC.
4) (R)-2,3-Dihydroxy-3-methylbutanoate => 3-Methyl-2-oxobutanoic acid. (R)-2,3-Dihydroxy-3-methylbutanoate <=> 3-Methyl-2-oxobutanoic acid + H2O (R04441, EC 4.2.1.9). Catalysed by dihydroxy-acid dehydratase: ilvD_2 (FF011L_50750).
5) 3-Methyl-2-oxobutanoic acid <=> L-Valine. L-Valine + 2-Oxoglutarate <=> 3-Methyl-2-oxobutanoic acid + L-Glutamate (R01214, EC 2.6.1.42). Catalysed by branched-chain amino acid aminotransferase: ilvE (FF011L_18740), dat (FF011L_36380).
6) New starting compound: 2-Oxobutanoate => (S)-2-Aceto-2-hydroxybutanoate. Pyruvate + 2-Oxobutanoate <=> (S)-2-Aceto-2-hydroxybutanoate + CO2 (R08648, EC 2.2.1.6). Catalysed by acetolactate synthase I/II/III large subunit: ilvB; acetolactate synthase I/III small subunit: ilvH.
7) (S)-2-Aceto-2-hydroxybutanoate <=> (R)-3-Hydroxy-3-methyl-2-oxopentanoate (R05069, EC 1.1.1.86). Catalysed by ketol-acid reductoisomerase: ilvC.
8) (R)-3-Hydroxy-3-methyl-2-oxopentanoate => (R)-2,3-Dihydroxy-3-methylpentanoate. (R)-2,3-Dihydroxy-3-methylpentanoate + NADP+ <=> (R)-3-Hydroxy-3-methyl-2-oxopentanoate + NADPH + H+ (R05068, EC 1.1.1.86). Catalysed by ketol-acid reductoisomerase: ilvC.
9) (R)-2,3-Dihydroxy-3-methylpentanoate => (S)-3-Methyl-2-oxopentanoic acid. (R)-2,3-Dihydroxy-3-methylpentanoate <=> (S)-3-Methyl-2-oxopentanoic acid + H2O (R05070, EC 4.2.1.9). Catalysed by dihydroxy-acid dehydratase: ilvD_2.
10) (S)-3-Methyl-2-oxopentanoic acid <=> L-Isoleucine. L-Isoleucine + 2-Oxoglutarate <=> (S)-3-Methyl-2-oxopentanoic acid + L-Glutamate (R02199, EC 2.6.1.42). Catalysed by branched-chain amino acid aminotransferase: ilvE, dat.

Reaction sequence 2
1) Oxaloacetate + Acetyl-CoA => Citrate. Citrate + CoA <=> Acetyl-CoA + H2O + Oxaloacetate (R00351, EC 2.3.3.1). Catalysed by citrate synthase: gltA2 (FF011L_40800).
2) Citrate => Isocitrate. Citrate <=> cis-Aconitate + H2O (R01325, EC 4.2.1.3). Catalysed by aconitate hydratase: acn (FF011L_15670). Then: Isocitrate <=> cis-Aconitate + H2O (R01900, EC 4.2.1.3). Catalysed by aconitate hydratase: acn. Alternatively: Citrate <=> Isocitrate (R01324, EC 4.2.1.3). Catalysed by aconitate hydratase: acn.
3) Isocitrate => 2-Oxoglutarate. Isocitrate + NADP+ <=> Oxalosuccinate + NADPH + H+ (R01899, EC 1.1.1.42). Catalysed by isocitrate dehydrogenase: icd (FF011L_08300). Then: Oxalosuccinate <=> 2-Oxoglutarate + CO2 (R00268, EC 1.1.1.42). Catalysed by isocitrate dehydrogenase: icd. Alternatively: Isocitrate + NADP+ <=> 2-Oxoglutarate + CO2 + NADPH + H+ (R00267, EC 1.1.1.42). Catalysed by isocitrate dehydrogenase: icd.

Reaction sequence 3
1) L-Glutamate => N-Acetyl-L-glutamate. Acetyl-CoA + L-Glutamate <=> CoA + N-Acetyl-L-glutamate (R00259, EC 2.3.1.1). Catalysed by amino-acid N-acetyltransferase: FF011L_24110; glutamate N-acetyltransferase / amino-acid N-acetyltransferase: argJ (FF011L_29600).
2) N-Acetyl-L-glutamate => N-Acetyl-L-glutamate 5-phosphate. ATP + N-Acetyl-L-glutamate <=> ADP + N-Acetyl-L-glutamate 5-phosphate (R02649, EC 2.7.2.8). Catalysed by acetylglutamate kinase: argB (FF011L_43070).
3) N-Acetyl-L-glutamate 5-phosphate => N-Acetyl-L-glutamate 5-semialdehyde. N-Acetyl-L-glutamate 5-semialdehyde + Orthophosphate + NADP+ <=> N-Acetyl-L-glutamate 5-phosphate + NADPH + H+ (R03443, EC 1.2.1.38). Catalysed by N-acetyl-gamma-glutamyl-phosphate reductase: argC (FF011L_10700).
4) N-Acetyl-L-glutamate 5-semialdehyde => N-Acetylornithine. N-Acetylornithine + 2-Oxoglutarate <=> N-Acetyl-L-glutamate 5-semialdehyde + L-Glutamate (R02283, EC 2.6.1.11). Catalysed by acetylornithine/N-succinyldiaminopimelate aminotransferase: rocD2 (FF011L_43080).
5) N-Acetylornithine => L-Ornithine. N-Acetylornithine + H2O <=> Acetate + L-Ornithine (R00669, EC 3.5.1.16). Catalysed by acetylornithine deacetylase: argE (FF011L_41990). Alternatively: N-Acetylornithine + L-Glutamate <=> L-Ornithine + N-Acetyl-L-glutamate (R02282, EC 2.3.1.35). Catalysed by glutamate N-acetyltransferase / amino-acid N-acetyltransferase: argJ.

Reaction sequence 4
1) 3-Methyl-2-oxobutanoic acid + Acetyl-CoA => alpha-Isopropylmalate. alpha-Isopropylmalate + CoA <=> Acetyl-CoA + 3-Methyl-2-oxobutanoic acid + H2O (R01213, EC 2.3.3.13). Catalysed by 2-isopropylmalate synthase: leuA_1 (FF011L_10260), leuA_2 (FF011L_49540).
2) alpha-Isopropylmalate => (2R,3S)-3-Isopropylmalate. alpha-Isopropylmalate <=> 2-Isopropylmaleate + H2O (R03968, EC 4.2.1.33). Catalysed by 3-isopropylmalate/(R)-2-methylmalate dehydratase large subunit: leuC (FF011L_52410); 3-isopropylmalate/(R)-2-methylmalate dehydratase small subunit: leuD (FF011L_52420). Then: (2R,3S)-3-Isopropylmalate <=> 2-Isopropylmaleate + H2O (R04001, EC 4.2.1.33). Catalysed by 3-isopropylmalate/(R)-2-methylmalate dehydratase large subunit: leuC; 3-isopropylmalate/(R)-2-methylmalate dehydratase small subunit: leuD.
3) (2R,3S)-3-Isopropylmalate => 4-Methyl-2-oxopentanoate. (2R,3S)-3-Isopropylmalate + NAD+ <=> (2S)-2-Isopropyl-3-oxosuccinate + NADH + H+ (R04426, EC 1.1.1.85). Catalysed by 3-isopropylmalate dehydrogenase: leuB (FF011L_12680). Then: 4-Methyl-2-oxopentanoate + CO2 <=> (2S)-2-Isopropyl-3-oxosuccinate (R01652). Non-enzymatic.

Reaction sequence 5 (genes listed for only part of it)
1) Pyruvate => (R)-2-Methylmalate. Reaction R07399. No gene is listed for this step.
2) (R)-2-Methylmalate => 2-Methylmaleate. (R)-2-Methylmalate <=> 2-Methylmaleate + H2O (R03896, EC 4.2.1.35). Catalysed by 3-isopropylmalate/(R)-2-methylmalate dehydratase large subunit: leuC; 3-isopropylmalate/(R)-2-methylmalate dehydratase small subunit: leuD.
3) 2-Methylmaleate => D-erythro-3-Methylmalate. 2-Methylmaleate + H2O <=> D-erythro-3-Methylmalate (R03898, EC 4.2.1.35). Catalysed by 3-isopropylmalate/(R)-2-methylmalate dehydratase large subunit: leuC; 3-isopropylmalate/(R)-2-methylmalate dehydratase small subunit: leuD.
4) D-erythro-3-Methylmalate => 2-Oxobutanoate. 2-Oxobutanoate + CO2 + NADH + H+ <=> D-erythro-3-Methylmalate + NAD+ (R00994, EC 1.1.1.85). Catalysed by 3-isopropylmalate dehydrogenase: leuB.

Further reactions
* L-Aspartate => 4-Phospho-L-aspartate. ATP + L-Aspartate <=> ADP + 4-Phospho-L-aspartate (R00480, EC 2.7.2.4). Catalysed by aspartate kinase: lysC (FF011L_38390).
* 4-Phospho-L-aspartate => L-Aspartate 4-semialdehyde. L-Aspartate 4-semialdehyde + Orthophosphate + NADP+ <=> 4-Phospho-L-aspartate + NADPH + H+ (R02291, EC 1.2.1.11). Catalysed by aspartate-semialdehyde dehydrogenase: asd (FF011L_46450).
* 2-Oxoglutarate => Succinyl-CoA. 2 Reduced ferredoxin + Succinyl-CoA + CO2 + 2 H+ <=> 2 Oxidized ferredoxin + 2-Oxoglutarate + CoA (R01197, EC 1.2.7.11, 1.2.7.3). Catalysed by 2-oxoglutarate/2-oxoacid ferredoxin oxidoreductase subunit alpha: korA (FF011L_42090); 2-oxoglutarate/2-oxoacid ferredoxin oxidoreductase subunit beta: korB (FF011L_42100).
* 2-Oxoglutarate => Succinyl-CoA. 2-Oxoglutarate + CoA + NAD+ <=> Succinyl-CoA + CO2 + NADH + H+ (R08549, EC 1.2.1.105). Catalysed by 2-oxoglutarate dehydrogenase E1 component: sucA (FF011L_10780); dihydrolipoyl dehydrogenase: lpdA (FF011L_36060), lpd (FF011L_52670); 2-oxoglutarate dehydrogenase E2 component (dihydrolipoamide succinyltransferase): sucB (FF011L_15240).
* 2-Oxoadipate => Glutaryl-CoA. 2-Oxoadipate + CoA + NAD+ <=> Glutaryl-CoA + CO2 + NADH + H+ (R01933, EC 1.2.1.-). Catalysed by dihydrolipoyl dehydrogenase: lpdA, lpd; 2-oxoglutarate dehydrogenase E2 component (dihydrolipoamide succinyltransferase): sucB.
* Pyruvate => Acetyl-CoA. Pyruvate + CoA + NAD+ <=> Acetyl-CoA + CO2 + NADH + H+ (R00209, EC 1.2.1.104). Catalysed by pyruvate dehydrogenase E1 component: aceE_1 (FF011L_04370), aceE_2 (FF011L_11030); dihydrolipoyl dehydrogenase: lpdA, lpd; pyruvate dehydrogenase E2 component (dihydrolipoyllysine-residue acetyltransferase): pdhC (FF011L_11040).
* Pyruvate => Acetyl-CoA. 2 Reduced ferredoxin + Acetyl-CoA + CO2 + 2 H+ <=> 2 Oxidized ferredoxin + Pyruvate + CoA (R01196, EC 1.2.7.11). Catalysed by 2-oxoglutarate/2-oxoacid ferredoxin oxidoreductase subunit alpha: korA; 2-oxoglutarate/2-oxoacid ferredoxin oxidoreductase subunit beta: korB.
* 3-Methyl-2-oxobutanoic acid => 2-Methylpropanoyl-CoA. 3-Methyl-2-oxobutanoic acid + CoA + NAD+ <=> 2-Methylpropanoyl-CoA + CO2 + NADH + H+ (R01210, EC 1.2.1.25). Catalysed by dihydrolipoyl dehydrogenase: lpdA, lpd.
* 2-Oxobutanoate <=> (S)-2-Aminobutanoate. (S)-2-Aminobutanoate + 2-Oxoglutarate <=> 2-Oxobutanoate + L-Glutamate (R10991, EC 2.6.1.42). Catalysed by branched-chain amino acid aminotransferase: ilvE, dat.
* (S)-3-Methyl-2-oxopentanoic acid => (S)-2-Methylbutanoyl-CoA. (S)-3-Methyl-2-oxopentanoic acid + CoA + NAD+ <=> (S)-2-Methylbutanoyl-CoA + CO2 + NADH + H+ (R03171, EC 1.2.1.25). Catalysed by dihydrolipoyl dehydrogenase: lpdA, lpd.
* alpha-Isopropylmalate => (2R,3S)-3-Isopropylmalate. (2R,3S)-3-Isopropylmalate <=> alpha-Isopropylmalate (R10170, EC 4.2.1.33). Catalysed by 3-isopropylmalate/(R)-2-methylmalate dehydratase large subunit: leuC; 3-isopropylmalate/(R)-2-methylmalate dehydratase small subunit: leuD.
* (2R,3S)-3-Isopropylmalate => 4-Methyl-2-oxopentanoate. (2R,3S)-3-Isopropylmalate + NAD+ <=> 4-Methyl-2-oxopentanoate + CO2 + NADH + H+ (R10052, EC 1.1.1.85). Catalysed by 3-isopropylmalate dehydrogenase: leuB.
* 4-Methyl-2-oxopentanoate <=> L-Leucine. L-Leucine + 2-Oxoglutarate <=> 4-Methyl-2-oxopentanoate + L-Glutamate (R01090, EC 2.6.1.42). Catalysed by branched-chain amino acid aminotransferase: ilvE, dat.
* 4-Methyl-2-oxopentanoate => 3-Methylbutanoyl-CoA. 4-Methyl-2-oxopentanoate + CoA + NAD+ <=> 3-Methylbutanoyl-CoA + CO2 + NADH + H+ (R01651, EC 1.2.1.25). Catalysed by dihydrolipoyl dehydrogenase: lpdA, lpd.
* 2-(2'-Methylthio)ethylmalic acid <=> 3-(2'-Methylthio)ethylmalic acid (R08620, EC 4.2.1.170). Catalysed by 3-isopropylmalate/(R)-2-methylmalate dehydratase large subunit: leuC.
* Links 2-Oxo-5-methylthiopentanoic acid and Homomethionine. 2-Oxo-5-methylthiopentanoic acid + L-Amino acid <=> Homomethionine + 2-Oxo acid (R08622, EC 2.6.1.-). Catalysed by branched-chain amino acid aminotransferase: ilvE, dat.
* 2-(3'-Methylthio)propylmalic acid <=> 3-(3'-Methylthio)propylmalic acid (R08624, EC 4.2.1.170). Catalysed by 3-isopropylmalate/(R)-2-methylmalate dehydratase large subunit: leuC.
* Links 2-Oxo-6-methylthiohexanoic acid and Dihomomethionine. 2-Oxo-6-methylthiohexanoic acid + L-Amino acid <=> Dihomomethionine + 2-Oxo acid (R08626, EC 2.6.1.-). Catalysed by branched-chain amino acid aminotransferase: ilvE, dat.
* 2-(4'-Methylthio)butylmalic acid <=> 3-(4'-Methylthio)butylmalic acid (R08628, EC 4.2.1.170). Catalysed by 3-isopropylmalate/(R)-2-methylmalate dehydratase large subunit: leuC.
* 2-(5'-Methylthio)pentylmalic acid <=> 3-(5'-Methylthio)pentylmalic acid (R08634, EC 4.2.1.170). Catalysed by 3-isopropylmalate/(R)-2-methylmalate dehydratase large subunit: leuC.
* 2-(6'-Methylthio)hexylmalic acid <=> 3-(6'-Methylthio)hexylmalic acid (R08641, EC 4.2.1.170). Catalysed by 3-isopropylmalate/(R)-2-methylmalate dehydratase large subunit: leuC.
* 2-(7'-Methylthio)heptylmalic acid <=> 3-(7'-Methylthio)heptylmalic acid (R08645, EC 4.2.1.170). Catalysed by 3-isopropylmalate/(R)-2-methylmalate dehydratase large subunit: leuC.

Name of this pathway: 2-Oxocarboxylic acid metabolism - Roseimaritima multifibrata
KEGG pathway rml01210
Class: Pathway map

2-Oxocarboxylic acids, also called 2-oxo acids and alpha-keto acids, are the most elementary set of metabolites that includes pyruvate (2-oxopropanoate), 2-oxobutanoate, oxaloacetate (2-oxosuccinate) and 2-oxoglutarate. This diagram illustrates the architecture of chain extension and modification reaction modules for 2-oxocarboxylic acids. The chain extension module RM001 is a tricarboxylic pathway where acetyl-CoA derived carbon is used to extend the chain length by one. The chain modification modules RM002 (including RM032) and RM033, together with a reductive amination step (RC00006 or RC00036), generate basic and branched-chain amino acids, respectively. The modification module RM030 is used in the biosynthesis of glucosinolates, a class of plant secondary metabolites, for conversion to oxime followed by addition of thio-glucose moiety. Furthermore, the chain extension from 2-oxoadipate to 2-oxosuberate is followed by coenzyme B biosynthesis in methonogenic archaea.

Modules complete in this genome
* Valine/isoleucine biosynthesis, pyruvate => valine / 2-oxobutanoate => isoleucine (M00019)
* Ornithine biosynthesis, glutamate => ornithine (M00028)
* Citrate cycle, first carbon oxidation, oxaloacetate => 2-oxoglutarate (M00010)
* Citrate cycle, second carbon oxidation, 2-oxoglutarate => oxaloacetate (M00011)
* Leucine biosynthesis, 2-oxoisovalerate => 2-oxoisocaproate (M00432)
* Pyruvate oxidation, pyruvate => acetyl-CoA (M00307)
